Psychrobacter_sp__S38_bc33__testmultiplegenomes_RAST_fbamodel_SEED_model (TheMEMOLab/SalmonMicrobialGenomeAtlas_SMGA): Nicotinate and nicotinamide metabolism
Organism: Psychrobacter sp.
15 reactions and 19 genes.
The model file names no subsystems; reactions are grouped by the subsystem or pathway that their identifiers have in BiGG, VMH, KEGG or MetaCyc, so a group may be only a fragment of its pathway.

reaction | equation | compartment | EC | gene rule | PMID
rxn00083_c0: NADPH:NAD+ oxidoreductase (B-specific) | NAD + NADPH => NADH + NADP | cytosol_0 | 1.6.1.1, 1.6.1.2, 1.6.1.3 | Psychrobacter_sp._S38_bc33__testmultiplegenomes.RAST.CDS.1723 or Psychrobacter_sp._S38_bc33__testmultiplegenomes.RAST.CDS.2084 or Psychrobacter_sp._S38_bc33__testmultiplegenomes.RAST.CDS.1722 or Psychrobacter_sp._S38_bc33__testmultiplegenomes.RAST.CDS.1724 | -
rxn00077_c0: ATP:NAD+ 2'-phosphotransferase | ATP + NAD <=> NADP + ADP + H+ | cytosol_0 | 2.7.1.23 | Psychrobacter_sp._S38_bc33__testmultiplegenomes.RAST.CDS.1984 | -
rxn00076_c0: NAD+ phosphohydrolase | H2O + NAD => AMP + 2 H+ + Nicotinamide ribonucleotide | cytosol_0 | 3.6.1.22, 3.6.1.9 | Psychrobacter_sp._S38_bc33__testmultiplegenomes.RAST.CDS.65 | -
rxn01670_c0: Nicotinamide ribonucleotide phosphohydrolase | H2O + Nicotinamide ribonucleotide => Phosphate + N-Ribosylnicotinamide | cytosol_0 | 3.1.3.5 | Psychrobacter_sp._S38_bc33__testmultiplegenomes.RAST.CDS.881 or Psychrobacter_sp._S38_bc33__testmultiplegenomes.RAST.CDS.1822 | -
rxn01671_c0: ATP:N-ribosylnicotinamide 5'-phosphotransferase | ATP + N-Ribosylnicotinamide => ADP + H+ + Nicotinamide ribonucleotide | cytosol_0 | 2.7.1.22 | Psychrobacter_sp._S38_bc33__testmultiplegenomes.RAST.CDS.2658 or Psychrobacter_sp._S38_bc33__testmultiplegenomes.RAST.CDS.659 | -
rxn00941_c0: nicotinamide D ribonucleotide diphosphate phospho alpha D ribosyltransferase | PPi + Nicotinamide ribonucleotide <=> PRPP + Nicotinamide | cytosol_0 | 2.4.2.12 | Psychrobacter_sp._S38_bc33__testmultiplegenomes.RAST.CDS.822 | -
rxn02402_c0: Nicotinate nucleotide pyrophosphate phosphoribosyltransferase carboxylating | H+ + PRPP + Quinolinate => CO2 + PPi + Nicotinate ribonucleotide | cytosol_0 | 2.4.2.19 | Psychrobacter_sp._S38_bc33__testmultiplegenomes.RAST.CDS.1786 | -
rxn02400_c0: Nicotinate D-ribonucleotide phosphohydrolase | H2O + Nicotinate ribonucleotide => Phosphate + Nicotinate D-ribonucleoside | cytosol_0 | 3.1.3.5 | Psychrobacter_sp._S38_bc33__testmultiplegenomes.RAST.CDS.1822 or Psychrobacter_sp._S38_bc33__testmultiplegenomes.RAST.CDS.881 or Psychrobacter_sp._S38_bc33__testmultiplegenomes.RAST.CDS.1294 | -
rxn02155_c0: ATP:nicotinamide-nucleotide adenylyltransferase | ATP + Nicotinate ribonucleotide <=> PPi + Deamido-NAD | cytosol_0 | 2.7.7.1, 2.7.7.18 | Psychrobacter_sp._S38_bc33__testmultiplegenomes.RAST.CDS.1348 | -
rxn00138_c0: deamido NAD plus ammonia ligase AMP forming | ATP + NH3 + Deamido-NAD => NAD + PPi + AMP + 2 H+ | cytosol_0 | 6.3.1.5, 6.3.5.1 | Psychrobacter_sp._S38_bc33__testmultiplegenomes.RAST.CDS.1435 | -
rxn01265_c0: Nicotinate D ribonucleotide diphosphate phosphoribosyltransferase | PPi + Nicotinate ribonucleotide <=> PRPP + Niacin | cytosol_0 | 2.4.2.11 | Psychrobacter_sp._S38_bc33__testmultiplegenomes.RAST.CDS.2143 | -
rxn08981_c0: nicotinic acid mononucleotide pyrophosphorylase | H2O + ATP + PRPP + Niacin => ADP + Phosphate + PPi + H+ + Nicotinate ribonucleotide | cytosol_0 | 2.4.2.11, 6.3.4.21 | Psychrobacter_sp._S38_bc33__testmultiplegenomes.RAST.CDS.2143 | -
rxn00105_c0: ATP:nicotinamide-nucleotide adenylyltransferase | ATP + Nicotinamide ribonucleotide => NAD + PPi | cytosol_0 | 2.7.7.1, 2.7.7.18 | Psychrobacter_sp._S38_bc33__testmultiplegenomes.RAST.CDS.659 or Psychrobacter_sp._S38_bc33__testmultiplegenomes.RAST.CDS.820 or Psychrobacter_sp._S38_bc33__testmultiplegenomes.RAST.CDS.1348 | -
rxn00338_c0: L aspartate oxygen oxidoreductase | O2 + L-Aspartate => H2O2 + H+ + Iminoaspartate | cytosol_0 | 1.4.3.16 | Psychrobacter_sp._S38_bc33__testmultiplegenomes.RAST.CDS.1783 | -
rxn02988_c0: glycerone phosphate iminosuccinate alkyltransferase cyclizing | Glycerone-phosphate + Iminoaspartate => 2 H2O + Phosphate + Quinolinate | cytosol_0 | 2.5.1.72 | Psychrobacter_sp._S38_bc33__testmultiplegenomes.RAST.CDS.1784 | -

Genes: Psychrobacter_sp._S38_bc33__testmultiplegenomes.RAST.CDS.1723, Psychrobacter_sp._S38_bc33__testmultiplegenomes.RAST.CDS.2084, Psychrobacter_sp._S38_bc33__testmultiplegenomes.RAST.CDS.1722, Psychrobacter_sp._S38_bc33__testmultiplegenomes.RAST.CDS.1724, Psychrobacter_sp._S38_bc33__testmultiplegenomes.RAST.CDS.1984, Psychrobacter_sp._S38_bc33__testmultiplegenomes.RAST.CDS.1784, Psychrobacter_sp._S38_bc33__testmultiplegenomes.RAST.CDS.1822, Psychrobacter_sp._S38_bc33__testmultiplegenomes.RAST.CDS.881, Psychrobacter_sp._S38_bc33__testmultiplegenomes.RAST.CDS.1294, Psychrobacter_sp._S38_bc33__testmultiplegenomes.RAST.CDS.1786, Psychrobacter_sp._S38_bc33__testmultiplegenomes.RAST.CDS.822, Psychrobacter_sp._S38_bc33__testmultiplegenomes.RAST.CDS.1348, Psychrobacter_sp._S38_bc33__testmultiplegenomes.RAST.CDS.659, Psychrobacter_sp._S38_bc33__testmultiplegenomes.RAST.CDS.820, Psychrobacter_sp._S38_bc33__testmultiplegenomes.RAST.CDS.2143, Psychrobacter_sp._S38_bc33__testmultiplegenomes.RAST.CDS.65, Psychrobacter_sp._S38_bc33__testmultiplegenomes.RAST.CDS.2658, Psychrobacter_sp._S38_bc33__testmultiplegenomes.RAST.CDS.1783, Psychrobacter_sp._S38_bc33__testmultiplegenomes.RAST.CDS.1435